Streptomycin biosynthesis in Anaeroglobus geminatus (metagenomic species pangenome msp_1034)
Subsystem of Gut microbiome atlas model msp_1034, a genome-scale metabolic model of Anaeroglobus geminatus (metagenomic species pangenome msp_1034). It holds 5 reactions.
The model file names no subsystems; reactions are grouped by the subsystem or pathway that their identifiers have in BiGG, VMH, KEGG or MetaCyc, so a group may be only a fragment of its pathway.

reaction | equation | compartment | EC | gene rule | PMID
rxn00216: ATP:D-glucose 6-phosphotransferase | ATP + D-Glucose → ADP + D-glucose-6-phosphate | cytosol | 2.7.1.1, 2.7.1.2 | - | -
rxn00879: myo-Inositol:NAD+ 2-oxidoreductase | NADH + H+ + 2-Inosose → NAD + L-Inositol | cytosol | 1.1.1.18 | - | -
rxn00883: 1D-myo-Inositol 3-phosphate phosphahydrolase | H2O + Inositol 3-phosphate → Phosphate + H+ + L-Inositol | cytosol | 3.1.3.25 | - | -
rxn01997: dTDPglucose 4,6-hydro-lyase | dTDPglucose → H2O + dTDP-4-oxo-6-deoxy-D-glucose | cytosol | 4.2.1.46 | - | -
rxn02000: dTDP-4-dehydro-6-deoxy-D-glucose 3,5-epimerase | dTDP-4-oxo-6-deoxy-D-glucose ⇌ dTDP-4-oxo-L-rhamnose | cytosol | 5.1.3.13 | - | -